EMBL GEMs Peptostreptococcus russellii Calf135: Threonine and Lysine Metabolism
Organism: Peptostreptococcus russellii Calf135
12 reactions and 13 genes.
The model file names no subsystems; reactions are grouped by the subsystem or pathway that their identifiers have in BiGG, VMH, KEGG or MetaCyc, so a group may be only a fragment of its pathway.

reaction | equation | compartment | EC | gene rule | PMID
ASPK: Aspartate kinase | L-Aspartate + ATP <=> 4-Phospho-L-aspartate + ADP | cytosol | 2.7.2.4 | WP_091975763.1 or WP_091975971.1 | -
ASAD: Aspartate-semialdehyde dehydrogenase | L-Aspartate 4-semialdehyde + NADP+ + Phosphate <=> 4-Phospho-L-aspartate + H+ + NADPH | cytosol | 1.2.1.11 | WP_091975970.1 | -
HSDy: Homoserine dehydrogenase (NADPH) | L-Homoserine + NADP+ <=> L-Aspartate 4-semialdehyde + H+ + NADPH | cytosol | 1.1.1.3 | WP_091975766.1 | -
DHDPS: Dihydrodipicolinate synthase | L-Aspartate 4-semialdehyde + Pyruvate => 2,3-Dihydrodipicolinate + H+ + 2 H2O | cytosol | - | WP_091974635.1 or WP_091975969.1 | -
DHDPRy: Dihydrodipicolinate reductase (NADPH) | 2,3-Dihydrodipicolinate + H+ + NADPH => NADP+ + 2,3,4,5-Tetrahydrodipicolinate | cytosol | 1.3.1.26 | WP_091975660.1 or WP_091975968.1 | -
THDPS: Tetrahydrodipicolinate succinylase | H2O + Succinyl-CoA + 2,3,4,5-Tetrahydrodipicolinate => CoA + N-Succinyl-2-L-amino-6-oxoheptanedioate | cytosol | 2.3.1.117 | WP_091975967.1 | -
HSK: Homoserine kinase | ATP + L-Homoserine => ADP + H+ + O-Phospho-L-homoserine | cytosol | 2.7.1.39 | WP_091975764.1 | -
THRS: Threonine synthase | H2O + O-Phospho-L-homoserine => Phosphate + L-Threonine | cytosol | 4.2.3.1 | WP_091975765.1 | -
SDPDS: Succinyl-diaminopimelate desuccinylase | H2O + N-Succinyl-LL-2,6-diaminoheptanedioate => LL-2,6-Diaminoheptanedioate + Succinate | cytosol | 3.5.1.18 | - | -
DAPE: Diaminopimelate epimerase | LL-2,6-Diaminoheptanedioate <=> Meso-2,6-Diaminoheptanedioate | cytosol | 5.1.1.7 | - | -
DAPDC: Diaminopimelate decarboxylase | Meso-2,6-Diaminoheptanedioate + H+ => CO2 + L-Lysine | cytosol | 4.1.1.20 | WP_091975964.1 | -
LYSDC: Lysine decarboxylase | H+ + L-Lysine => 1,5-Diaminopentane + CO2 | cytosol | 4.1.1.18 | WP_091975882.1 | -

Genes: WP_091975970.1, WP_091975763.1, WP_091975971.1, WP_091975964.1, WP_091975660.1, WP_091975968.1, WP_091974635.1, WP_091975969.1, WP_091975766.1, WP_091975764.1, WP_091975882.1, WP_091975967.1, WP_091975765.1